Cationic antimicrobial peptide (CAMP) resistance - Taylorella equigenitalis ATCC 35865
KEGG pathway tea01503
Organism: Taylorella equigenitalis ATCC 35865 (Prokaryotes > Bacteria > Betaproteobacteria > Taylorella)
Genes are placed on KEGG's reference pathway by orthology. The organism may not use every step.
Class: Human Diseases > Drug resistance: antimicrobial

Interactions and regulation (reference wiring, genes placed by orthology)
* Key: -> activation, -| inhibition, => induced expression, =| repressed expression, --- binding, -+- dissociation, ..> indirect effect, -/- lost interaction, ... state change.
* KUI_0831 [acrA] --- KUI_0832 [acrB]
* lpxA -> KDO2-lipid A

Genes
* amiC (KUI_1252): N-acetylmuramoyl-L-alanine amidase [K01448; EC 3.5.1.28]
* KUI_0503: putative protease [K04771; EC 3.4.21.107]
* dsbA (KUI_0020): thiol:disulfide interchange protein DsbA [K03673; EC 1.8.4.15]
* KUI_0831: multidrug efflux system protein [K03585]
* KUI_0832: multidrug efflux system transmembrane protein [K18138]
* lpxA (KUI_0806): acyl-[acyl-carrier-protein]--UDP-N-acetylglucos amine O-acyltransferase [K00677; EC 2.3.1.129]
